Pathway: Ribosome biogenesis in eukaryotes - Streptomyces sp. YIM 121038
KEGG pathway styi03008
Organism: Streptomyces sp. YIM 121038 (Prokaryotes > Bacteria > Actinomycetota > Streptomyces)
Derived from the reference map by orthology, which does not show that the pathway is active here.
Class: Genetic Information Processing > Translation

Genes
  rnc (C9F11_28990): (GenBank) Ribonuclease 3 [K03685; EC 3.1.26.3]
  orn (C9F11_15455): (GenBank) Oligoribonuclease [K13288; EC 3.1.-.-]
